EMBL GEMs Pediococcus pentosaceus ATCC 25745: Transport, Outer Membrane Porin
Organism: Pediococcus pentosaceus ATCC 25745
29 reactions and 1 gene.
The model file names no subsystems; reactions are grouped by the subsystem or pathway that their identifiers have in BiGG, VMH, KEGG or MetaCyc, so a group may be only a fragment of its pathway.

reaction | equation | compartment | EC | gene rule | PMID
LalaDgluMdapDala (pentapeptide) transport via diffusion (extracellular to periplasm) | L-alanine-D-glutamate-meso-2,6-diaminoheptanedioate-D-alanine [extracellular space] <-> L-alanine-D-glutamate-meso-2,6-diaminoheptanedioate-D-alanine [periplasm] | several | - | - | -
L-alanine transport via diffusion (extracellular to periplasm) | L-Alanine [extracellular space] <-> L-Alanine [periplasm] | several | - | - | -
GlcNAc-anhMurNAc transport via diffusion (extracellular to periplasm) | N-Acetyl-D-glucosamine(anhydrous)N-Acetylmuramic acid [extracellular space] <-> N-Acetyl-D-glucosamine(anhydrous)N-Acetylmuramic acid [periplasm] | several | - | - | -
L-arabinose transport via diffusion (extracellular to periplasm) | L-Arabinose [extracellular space] <-> L-Arabinose [periplasm] | several | - | - | -
L-aspartate transport via diffusion (extracellular to periplasm) | L-Aspartate [extracellular space] <-> L-Aspartate [periplasm] | several | - | - | -
Beta-alanine transport via diffusion (extracellular to periplasm) | Beta-Alanine [extracellular space] <-> Beta-Alanine [periplasm] | several | - | - | -
Cellobiose transport transport via diffusion extracellular to periplasm | Cellobiose [extracellular space] <-> Cellobiose [periplasm] | several | - | PEPE_RS00470 | -
Cellobiose transport via permease | Cellobiose [periplasm] -> Cellobiose [cytosol] | several | - | - | -
Chloride (Cl-1) transport via diffusion (extracellular to periplasm) | Chloride [extracellular space] <-> Chloride [periplasm] | several | - | - | -
L-carnitine transport via diffusion (extracellular to periplasm) | L-Carnitine [extracellular space] <-> L-Carnitine [periplasm] | several | - | - | -
Copper (Cu+1) transport via diffusion (extracellular to periplasm) | Cu+ [extracellular space] <-> Cu+ [periplasm] | several | - | - | -
D-arabinose transport via diffusion (extracellular to periplasm) | D Arabinose [extracellular space] <-> D Arabinose [periplasm] | several | - | PEPE_RS00470 | -
D-serine transport via diffusion (extracellular to periplasm) | D-Serine [extracellular space] <-> D-Serine [periplasm] | several | - | - | -
Fumarate transport via diffusion (extracellular to periplasm) | Fumarate [extracellular space] <-> Fumarate [periplasm] | several | - | - | -
L-glutamine transport via diffusion (extracellular to periplasm) | L-Glutamine [extracellular space] <-> L-Glutamine [periplasm] | several | - | - | -
Glycine transport via diffusion (extracellular to periplasm) | Glycine [extracellular space] <-> Glycine [periplasm] | several | - | - | -
H2O transport via diffusion (extracellular to periplasm) | H2O [extracellular space] <-> H2O [periplasm] | several | - | none (spontaneous) | -
H2s transport via diffusion (extracellular to periplasm) | Hydrogen sulfide [extracellular space] <-> Hydrogen sulfide [periplasm] | several | - | - | -
L-histidine transport via diffusion (extracellular to periplasm) | L-Histidine [extracellular space] <-> L-Histidine [periplasm] | several | - | - | -
L-lysine transport via diffusion (extracellular to periplasm) | L-Lysine [extracellular space] <-> L-Lysine [periplasm] | several | - | - | -
Melibiose transport via diffusion (extracellular to periplasm) | Melibiose [extracellular space] <-> Melibiose [periplasm] | several | - | - | -
Magnesium (Mg+2) transport via diffusion (extracellular to periplasm) | Magnesium [extracellular space] <-> Magnesium [periplasm] | several | - | - | -
Ammonia transport via diffusion (extracellular to periplasm) | Ammonium [extracellular space] <-> Ammonium [periplasm] | several | - | none (spontaneous) | -
Nickel transport via diffusion (extracellular to periplasm) | Nickel [extracellular space] <-> Nickel [periplasm] | several | - | - | -
Nitrite transport via diffusion (extracellular to periplasm) | Nitrite [extracellular space] <-> Nitrite [periplasm] | several | - | - | -
Ornithine transport via diffusion (extracellular to periplasm) | Ornithine [extracellular space] <-> Ornithine [periplasm] | several | - | - | -
Phosphate transport via diffusion (extracellular to periplasm) | Phosphate [extracellular space] <-> Phosphate [periplasm] | several | - | - | -
Pyruvate transport via diffusion (extracellular to periplasm) | Pyruvate [extracellular space] <-> Pyruvate [periplasm] | several | - | - | -
D-xylose transport via diffusion (extracellular to periplasm) | D-Xylose [extracellular space] <-> D-Xylose [periplasm] | several | - | - | -